Lactobacillus rhamnosus E800 (Tjmoutinho/Lactobacillus): Butanoate metabolism
Organism: Lacticaseibacillus rhamnosus
3 reactions and 3 genes.
The model file names no subsystems; reactions are grouped by the subsystem or pathway that their identifiers have in BiGG, VMH, KEGG or MetaCyc, so a group may be only a fragment of its pathway.

- ACTN <=> (S)-Acetoin in the cytosol. (R)-Acetoin racemase (EC 5.1.2.4), encoded by 1457191_._3_._peg_._613.
- NADH + H+ + Butanal <=> NAD + n-Butanol in the cytosol. rxn02527 (EC 1.1.1.-), encoded by 1457191_._3_._peg_._35.
- ATP + CoA + Acetoacetate => PPi + AMP + H+ + Acetoacetyl-CoA in the cytosol. Acetoacetate:CoA ligase (AMP-forming) (EC 6.2.1.16), encoded by 1457191_._3_._peg_._2343.

Genes: 1457191_._3_._peg_._613, 1457191_._3_._peg_._35, 1457191_._3_._peg_._2343